Path2Models BMID000000141040: Pantothenate and CoA biosynthesis
Organism: Salinibacter ruber (strain DSM 13855 / M31)
20 reactions and 25 genes.
The model assigns no subsystems; reactions are grouped by the KEGG pathway of their KEGG reaction, so a group may be only a fragment of its pathway. Arrows are two-way because the pipeline did not curate directions.

1. pyruvate:pyruvate acetaldehydetransferase (decarboxylating) (MNXR392_i), EC 2.2.1.6, 4.1.3.18
   H(+) + 2 pyruvate <-> CO(2) + 2-acetyllactate  (intracellular)
   Genes: SRU_2145 or SRU_2146 or MetaCyc_GCIK_2549_MONOMER or MetaCyc_GCIK_2553_MONOMER

2. 2,3-Dihydroxy-3-methylbutanoate:NADP+ oxidoreductase (isomerizing) (MNXR3145_i), EC 1.1.1.86
   H(+) + 2-acetyllactate + NADPH <-> NADP(+) + 2,3-dihydroxy-3-methylbutanoate  (intracellular)
   Genes: SRU_2147 or MetaCyc_GCIK_2550_MONOMER

3. 2,3-Dihydroxy-3-methylbutanoate hydro-lyase (MNXR1535_i), EC 4.2.1.9
   2,3-dihydroxy-3-methylbutanoate <-> H2O + 3-methyl-2-oxobutanoate  (intracellular)
   Genes: SRU_2153 or MetaCyc_GCIK_2551_MONOMER

4. L-Valine:2-oxoglutarate aminotransferase (MNXR32586_i), EC 2.6.1.42, 2.6.1.6
   3-methyl-2-oxobutanoate + L-glutamate <-> L-valine zwitterion + 2-oxoglutarate  (intracellular)
   Genes: SRU_2317 or MetaCyc_GCIK_2552_MONOMER

5. 5,10-Methylenetetrahydrofolate:3-methyl-2-oxobutanoate hydroxymethyltransferase (MNXR3626_i), EC 2.1.2.11
   (6R)-5,10-methylenetetrahydrofolate + H2O + 3-methyl-2-oxobutanoate <-> (6S)-5,6,7,8-tetrahydrofolate + 2-dehydropantoate  (intracellular)
   Genes: SRU_1843 or MetaCyc_GCIK_2798_MONOMER

6. (R)-Pantoate:NADP+ 2-oxidoreductase (MNXR1788_i), EC 1.1.1.169
   H(+) + NADPH + 2-dehydropantoate <-> NADP(+) + (R)-pantoate  (intracellular)

7. (R)-Pantoate:beta-alanine ligase (AMP-forming) (MNXR4088_i), EC 6.3.2.1
   H(+) + diphosphate(3-) + AMP + (R)-pantothenate <-> beta-alanine zwitterion + ATP + (R)-pantoate  (intracellular)
   Genes: SRU_1411 or MetaCyc_GCIK_2799_MONOMER

8. L-aspartate 1-carboxy-lyase (beta-alanine-forming) (MNXR855_i), EC 4.1.1.11, 4.1.1.15
   H(+) + L-aspartate(1-) <-> CO(2) + beta-alanine zwitterion  (intracellular)
   Genes: SRU_1412 or MetaCyc_GCIK_2800_MONOMER

9. Pantothenate amidohydrolase (MNXR6078_i), EC 3.5.1.22
   H2O + (R)-pantothenate <-> beta-alanine zwitterion + (R)-pantoate  (intracellular)
   Genes: SRU_1411

10. ATP:(R)-pantoate 4-phosphotransferase (MNXR9106_i), EC 2.7.1.169
   H(+) + (R)-4-phosphonatopantoate + ADP <-> ATP + (R)-pantoate  (intracellular)
   Genes: SRU_1142

11. N-[(R)-4'-Phosphopantothenoyl]-L-cysteine carboxy-lyase (MNXR4382_i), EC 4.1.1.36
   H(+) + N-[(R)-4-phosphonatopantothenoyl]-L-cysteinate <-> CO(2) + D-pantetheine 4'-phosphate  (intracellular)
   Genes: SRU_0028 or MetaCyc_GCIK_2199_MONOMER

12. ATP:pantothenate 4'-phosphotransferase (MNXR5843_i), EC 2.7.1.33, 2.7.1.34
   H(+) + D-pantetheine 4'-phosphate + ADP <-> pantetheine + ATP  (intracellular)
   Genes: SRU_0528

13. ATP:pantetheine-4'-phosphate adenylyltransferase (MNXR4514_i), EC 2.7.7.3
   H(+) + ATP + D-pantetheine 4'-phosphate <-> diphosphate(3-) + 3'-dephospho-CoA(2-)  (intracellular)
   Genes: SRU_2077 or MetaCyc_GCIK_2200_MONOMER

14. ATP:dephospho-CoA 3'-phosphotransferase (MNXR1772_i), EC 2.7.1.24
   H(+) + CoA + ADP <-> ATP + 3'-dephospho-CoA(2-)  (intracellular)
   Genes: SRU_2791 or MetaCyc_GCIK_2201_MONOMER

15. Dephospho-CoA nucleotidohydrolase (MNXR1773_i), EC 3.6.1.9
   H2O + 3'-dephospho-CoA(2-) <-> 2 H(+) + AMP + D-pantetheine 4'-phosphate  (intracellular)
   Genes: SRU_2077

16. (R)-4'-Phosphopantothenate:L-cysteine ligase (MNXR4401_i), EC 6.3.2.5
   H(+) + diphosphate(3-) + AMP + N-[(R)-4-phosphonatopantothenoyl]-L-cysteinate <-> ATP + (R)-4'-phosphopantothenate + L-cysteine zwitterion  (intracellular)
   Genes: SRU_0028

17. (R)-4'-Phosphopantothenate:L-cysteine ligase (MNXR4400_i), EC 6.3.2.5
   (R)-4'-phosphopantothenate + L-cysteine zwitterion + CTP(3-) <-> H(+) + diphosphate(3-) + CMP + N-[(R)-4-phosphonatopantothenoyl]-L-cysteinate  (intracellular)
   Genes: SRU_0028

18. ATP:pantothenate 4'-phosphotransferase (MNXR15661_i), EC 2.7.1.33
   H(+) + N-[(R)-4-phosphonatopantothenoyl]-L-cysteinate + ADP <-> ATP + N-[(R)-pantothenoyl]-L-cysteinate  (intracellular)
   Genes: SRU_0528

19. ATP:pantothenate 4'-phosphotransferase (MNXR4362_i), EC 2.7.1.33
   H(+) + (R)-4'-phosphopantothenate + ADP <-> ATP + (R)-pantothenate  (intracellular)
   Genes: SRU_0528

20. CoA:apo-[acyl-carrier-protein] pantetheinephosphotransferase (MNXR35618_i), EC 2.7.8.-, 2.7.8.7
   CoA + apo-[acyl-carrier protein] <-> adenosine 3',5'-bisphosphate + holo-[acyl-carrier protein]  (intracellular)
   Genes: SRU_1130